formaldehyde assimilation I (serine pathway) in an organism or community that the file does not name
Subsystem of GCA_900537995.1 (dienerlab/2026_strain_course), a genome-scale metabolic model of an organism or community that the file does not name. It holds 8 reactions and 5 genes.

reaction | equation | compartment | EC | gene rule | PMID
rxn01216_c0: 3-phospho-D-glycerate 1,2-phosphomutase | H+ + 1,3-Bisphospho-D-glycerate -> DPG | cytosol | 5.4.2.11 | - | -
rxn01104_c0: 2,3-bisphospho-D-glycerate 2-phosphohydrolase | H2O + DPG -> Phosphate + 2 H+ + 3-Phosphoglycerate | cytosol | 5.4.2.11 | - | -
rxn01106_c0: 2-Phospho-D-glycerate 2,3-phosphomutase | 2-Phospho-D-glycerate <-> 3-Phosphoglycerate | cytosol | 5.4.2.12 | LR027880_1_1258 | -
rxn02936_c0: 3-Phospho-D-erythronate hydro-lyase | 3-Phospho-D-erythronate <-> H2O + Phosphoenol-4-deoxy-3-tetrulosonate | cytosol | 4.2.1.11 | LR027880_1_1225 or LR027880_1_3429 | -
rxn08647_c0: ATP:(R)-glycerate 2-phosphotransferase | ATP + Glycerate -> H+ + ADP + 2-Phospho-D-glycerate | cytosol | 2.7.1.165 | LR027880_1_2819 | -
rxn00459_c0: 2-phospho-D-glycerate hydro-lyase (phosphoenolpyruvate-forming) | 2-Phospho-D-glycerate <-> H2O + Phosphoenolpyruvate | cytosol | 4.2.1.11 | LR027880_1_1225 or LR027880_1_3429 | -
rxn00692_c0: 5,10-Methylenetetrahydrofolate:glycine hydroxymethyltransferase | H2O + Glycine + 5-10-Methylenetetrahydrofolate <-> L-Serine + Tetrahydrofolate | cytosol | 2.1.2.1 | LR027880_1_886 | -
rxn15964_c0: 5,10-methylenetetrahydromethanopterin:glycine hydroxymethyltransferase | L-Serine + H4MPT -> H2O + Glycine + 5,10-Methylenetetrahydromethanopterin | cytosol | 2.1.2.1 | LR027880_1_886 | - Closed in the default model.